Path2Models BMID000000140730: Tryptophan metabolism
Organism: Staphylococcus aureus (strain ED98)
9 reactions and 10 genes.
The model assigns no subsystems; reactions are grouped by the KEGG pathway of their KEGG reaction, so a group may be only a fragment of its pathway. Arrows are two-way because the pipeline did not curate directions.

1. Acetyl-CoA:acetyl-CoA C-acetyltransferase (MNXR341_i), EC 2.3.1.16, 2.3.1.9
   CoA + acetoacetyl-CoA(4-) <=> 2 acetyl-CoA(4-)  (intracellular)
   Genes: SAAV_0322 or SAAV_0538
   KEGG R00238

2. R02670 (MNXR46091_i), EC 1.11.1.21, 1.11.1.6
   2 H(+) + 2 hydrogen peroxide + 2 superoxide + Cinnavalininate <=> 2 3-hydroxyanthranilate + 4 dioxygen  (intracellular)
   Genes: SAAV_1314
   KEGG R02670

3. 5-hydroxyindoleacetaldehyde:oxygen oxidoreductase (MNXR274_i), EC 1.2.3.1
   H(+) + (5-hydroxyindol-3-yl)acetate + hydrogen peroxide <=> (5-hydroxyindol-3-yl)acetaldehyde + H2O + dioxygen  (intracellular)
   Genes: SAAV_0135 or SAAV_1988 or SAAV_2177
   KEGG R04904

4. 5-Hydroxyindoleacetaldehyde:NAD+ oxidoreductase (MNXR275_i), EC 1.2.1.3
   2 H(+) + NADH(2-) + (5-hydroxyindol-3-yl)acetate <=> (5-hydroxyindol-3-yl)acetaldehyde + H2O + NAD(+)  (intracellular)
   Genes: SAAV_0135 or SAAV_1988 or SAAV_2177
   KEGG R04903

5. (S)-3-Hydroxybutanoyl-CoA:NAD+ oxidoreductase (MNXR2899_i), EC 1.1.1.157, 1.1.1.211, 1.1.1.35
   H(+) + NADH(2-) + acetoacetyl-CoA(4-) <=> (S)-3-hydroxybutanoyl-CoA(4-) + NAD(+)  (intracellular)
   Genes: SAAV_0197
   KEGG R01975

6. 2-oxoadipate dehydrogenase complex (MNXR103_i), EC 1.2.1.52, 1.2.4.2, 1.8.1.4, 2.3.1.61
   CoA + 2-oxoadipate(2-) + NAD(+) <=> NADH(2-) + CO(2) + glutaryl-CoA(5-)  (intracellular)
   Genes: SAAV_1397
   KEGG R01933

7. Glutaryl-CoA:(acceptor) 2,3-oxidoreductase (decarboxylating) (MNXR58248_i), EC 1.3.8.6, 1.3.99.7
   CO(2) + crotonoyl-CoA(4-) + a reduced electron-transfer flavoprotein <=> Electron-transferring flavoprotein + glutaryl-CoA(5-)  (intracellular)
   Genes: SAAV_0198
   KEGG R02488

8. 3-(indol-3-yl)pyruvate carboxy-lyase [(2-indol-3-yl)acetaldehyde-forming] (MNXR3106_i), EC 4.1.1.43, 4.1.1.74
   H(+) + 3-(indol-3-yl)pyruvate <=> CO(2) + indole-3-acetaldehyde  (intracellular)
   Genes: SAAV_0156
   KEGG R01974

9. Indole-3-acetaldehyde:NAD+ oxidoreductase (MNXR654_i), EC 1.2.1.3
   H2O + indole-3-acetaldehyde + NAD(+) <=> 2 H(+) + NADH(2-) + indole-3-acetate  (intracellular)
   Genes: SAAV_0135 or SAAV_1988 or SAAV_2177
   KEGG R02678